Pantothenate and CoA biosynthesis - Klebsiella sp. X13
KEGG pathway rao00770
Organism: Klebsiella sp. X13 (Prokaryotes > Bacteria > Enterobacteria > Klebsiella)
The steps and any description are KEGG's general ones. This genome's genes are matched to them by orthology.
Class: Metabolism > Metabolism of cofactors and vitamins

Pantothenate biosynthesis, valine/L-aspartate => pantothenate (module M00119, complete in this genome)
1) L-Valine <=> 3-Methyl-2-oxobutanoic acid. L-Valine + 2-Oxoglutarate <=> 3-Methyl-2-oxobutanoic acid + L-Glutamate (R01214, EC 2.6.1.42). Catalysed by branched-chain amino acid aminotransferase: ilvE (DSD31_25015).
2) 3-Methyl-2-oxobutanoic acid => 2-Dehydropantoate. 5,10-Methylenetetrahydrofolate + 3-Methyl-2-oxobutanoic acid + H2O <=> Tetrahydrofolate + 2-Dehydropantoate (R01226, EC 2.1.2.11). Catalysed by 3-methyl-2-oxobutanoate hydroxymethyltransferase: panB (DSD31_21160).
3) 2-Dehydropantoate <=> (R)-Pantoate. (R)-Pantoate + NADP+ <=> 2-Dehydropantoate + NADPH + H+ (R02472, EC 1.1.1.169). Catalysed by 2-dehydropantoate 2-reductase: DSD31_14190, DSD31_19920.
4) New starting compound: L-Aspartate => beta-Alanine. L-Aspartate <=> beta-Alanine + CO2 (R00489, EC 4.1.1.11). Catalysed by aspartate 1-decarboxylase: panD (DSD31_21170).
5) (R)-Pantoate + beta-Alanine => Pantothenate. ATP + (R)-Pantoate + beta-Alanine <=> AMP + Diphosphate + Pantothenate (R02473, EC 6.3.2.1). Catalysed by pantoate--beta-alanine ligase: DSD31_21165.

Coenzyme A biosynthesis, pantothenate => CoA (module M00120, complete in this genome)
1) Pantothenate => D-4'-Phosphopantothenate. ATP + Pantothenate <=> ADP + D-4'-Phosphopantothenate (R03018, EC 2.7.1.33). Catalysed by type I pantothenate kinase: DSD31_24610.
2) D-4'-Phosphopantothenate => (R)-4'-Phosphopantothenoyl-L-cysteine. CTP + D-4'-Phosphopantothenate + L-Cysteine <=> CMP + Diphosphate + (R)-4'-Phosphopantothenoyl-L-cysteine (R04231, EC 6.3.2.5). Catalysed by phosphopantothenoylcysteine decarboxylase / phosphopantothenate---cysteine ligase: coaBC (DSD31_00650).
3) (R)-4'-Phosphopantothenoyl-L-cysteine => Pantetheine 4'-phosphate. (R)-4'-Phosphopantothenoyl-L-cysteine <=> Pantetheine 4'-phosphate + CO2 (R03269, EC 4.1.1.36). Catalysed by phosphopantothenoylcysteine decarboxylase / phosphopantothenate---cysteine ligase: coaBC.
4) Pantetheine 4'-phosphate <=> Dephospho-CoA. ATP + Pantetheine 4'-phosphate <=> Diphosphate + Dephospho-CoA (R03035, EC 2.7.7.3). Catalysed by pantetheine-phosphate adenylyltransferase: DSD31_00675.
5) Dephospho-CoA => CoA. ATP + Dephospho-CoA <=> ADP + CoA (R00130, EC 2.7.1.24). Catalysed by dephospho-CoA kinase: DSD31_21355.

Further reactions
3-Aminopropanal => beta-Alanine. 3-Aminopropanal + NAD+ + H2O <=> beta-Alanine + NADH + H+ (R00904, EC 1.2.1.3). Catalysed by aldehyde dehydrogenase (NAD+): DSD31_07430.
Pantetheine 4'-phosphate <=> Dephospho-CoA. Dephospho-CoA + H2O <=> Pantetheine 4'-phosphate + AMP (R03036, EC 3.6.1.9). Catalysed by nucleoside triphosphate diphosphatase: DSD31_05150.
CoA + Apo-[acyl-carrier protein] => Acyl-carrier protein + Adenosine 3',5'-bisphosphate. CoA + Apo-[acyl-carrier protein] <=> Adenosine 3',5'-bisphosphate + Acyl-carrier protein (R01625, EC 2.7.8.7, 2.7.8.-). Catalysed by holo-[acyl-carrier protein] synthase: DSD31_06405; 4'-phosphopantetheinyl transferase: DSD31_01485.
Acyl-carrier protein => Pantetheine 4'-phosphate + Apo-[acyl-carrier protein]. Acyl-carrier protein + H2O <=> Pantetheine 4'-phosphate + Apo-[acyl-carrier protein] (R01623, EC 3.1.4.14). Catalysed by acyl carrier protein phosphodiesterase: DSD31_20035.
Pyruvate => (S)-2-Acetolactate. (S)-2-Acetolactate + CO2 <=> 2 Pyruvate (R00226, EC 2.2.1.6). Catalysed by acetolactate synthase I/II/III large subunit: DSD31_00150, DSD31_04165, alsS (DSD31_11020), DSD31_21480, DSD31_25025; acetolactate synthase I/III small subunit: DSD31_00155, DSD31_21475; acetolactate synthase II small subunit: DSD31_25020.
(S)-2-Acetolactate => (R)-2,3-Dihydroxy-3-methylbutanoate. (R)-2,3-Dihydroxy-3-methylbutanoate + NADP+ <=> (S)-2-Acetolactate + NADPH + H+ (R04439, EC 1.1.1.86). Catalysed by ketol-acid reductoisomerase: DSD31_24995.
(R)-2,3-Dihydroxy-3-methylbutanoate => 3-Methyl-2-oxobutanoic acid. (R)-2,3-Dihydroxy-3-methylbutanoate <=> 3-Methyl-2-oxobutanoic acid + H2O (R04441, EC 4.2.1.9). Catalysed by dihydroxy-acid dehydratase: DSD31_25010.
5,6-Dihydrouracil => 3-Ureidopropionate. 5,6-Dihydrouracil + H2O <=> 3-Ureidopropionate (R02269, EC 3.5.2.2). Catalysed by dihydropyrimidinase: hydA (DSD31_11240).
3-Ureidopropionate => beta-Alanine. 3-Ureidopropionate + H2O <=> beta-Alanine + CO2 + Ammonia (R00905, EC 3.5.1.6). Catalysed by beta-ureidopropionase / N-carbamoyl-L-amino-acid hydrolase: DSD31_18770, DSD31_19130.
Pantetheine => Pantetheine 4'-phosphate. ATP + Pantetheine <=> ADP + Pantetheine 4'-phosphate (R02971, EC 2.7.1.33). Catalysed by type I pantothenate kinase: DSD31_24610.
N-((R)-Pantothenoyl)-L-cysteine => (R)-4'-Phosphopantothenoyl-L-cysteine. ATP + N-((R)-Pantothenoyl)-L-cysteine <=> ADP + (R)-4'-Phosphopantothenoyl-L-cysteine (R04391, EC 2.7.1.33). Catalysed by type I pantothenate kinase: DSD31_24610.

Modules complete in this genome
Valine/isoleucine biosynthesis, pyruvate => valine / 2-oxobutanoate => isoleucine (M00019)
Pantothenate biosynthesis, valine/L-aspartate => pantothenate (M00119)
Coenzyme A biosynthesis, pantothenate => CoA (M00120)
